Pathway: O-Antigen repeat unit biosynthesis - Staphylococcus aureus subsp. aureus TCH60
KEGG pathway suq00542
Organism: Staphylococcus aureus subsp. aureus TCH60 (Prokaryotes > Bacteria > Bacilli > Staphylococcus)
Derived from the reference map by orthology, which does not show that the pathway is active here.
Class: Metabolism > Glycan biosynthesis and metabolism

## Genes
- HMPREF0772_12436: glycosyltransferase, group 4 family [K02851; EC 2.7.8.33, 2.7.8.35]
